Benzoate degradation (catBCIJFD Operon activation) (SMP0540743)

Organism: Bacteroides coprocola
Category: Metabolite Pathway / Metabolic
Propagated by homology from SMP0290490

Description:
The benzoate degradation pathway involves the conversion of benzoate into intermediates that can enter central metabolic pathways such as the TCA cycle. This process is mediated by the catBCIJFD operon, which encodes enzymes responsible for the ortho-cleavage pathway of catechol, a key intermediate in benzoate catabolism. The catBCIJFD operon is made up of 6 genes (catB, catC, catI, catJ, catF and catD). It is regulated by two genes outside of the operon - CatM and an adjacent gene, benM, which encode LysR-type transcriptional regulators that can act both as activators and repressors of the catBCIJFD operon. cis,cis-muconate (CCM), produced from catechol ring cleavage, interacts with the LysR-type transcriptional regulator, to activate expression catBCIJFD operon. catB encodes Muconate cycloisomerase 1, an enzyme that converts cis,cis-muconate (a product of catechol cleavage) into muconolactone, catC encodes Muconolactone Delta-isomerase, which converts muconolactone into beta-ketoadipate enol-lactone, catD encodes β-ketoadipate enol-lactone hydrolase II also referred to as 3-oxoadipate enol-lactonase 2, which catalyzes the formation of beta-ketoadipate from beta-ketoadipate enol-lactone, catI and catJ encode 3-oxoadipate CoA-transferase subunit A and 3-oxoadipate CoA-transferase subunit B, which catalyze conversion of beta-ketoadipate to beta-ketoadipyl-CoA and lastly, catF encodes Beta-ketoadipyl-CoA thiolase, which converts beta-ketoadipyl-CoA into Succinyl-CoA and Acetyl-CoA which can then enter the TCA cycle.